Porphyrin metabolism in Arabidopsis thaliana
Subsystem of Model Exported from COBRA Toolbox (emilpaulitz/PCM), a genome-scale metabolic model of Arabidopsis thaliana. It holds 5 reactions and 10 genes.

reaction | equation | compartment | EC | gene rule | PMID
protoheme,NADPH---hemoprotein reductase:oxygen oxidoreductase (alpha-methene-oxidizing, hydroxylating) | 3 O2, oxygen + 5 H+, proton + 3 [Reduced NADPH---hemoprotein reductase] + Heme => 3 H2O, water + 3 [Oxidized NADPH---hemoprotein reductase] + Fe2+ + CO + Biliverdin | chloroplast | 1.14.14.18 | HO4 or HO3 or TED4 | -
(3Z)-phytochromobilin:ferredoxin oxidoreductase | 4 H+, proton + 2 Reduced ferredoxin + Biliverdin => 2 Oxidized ferredoxin + (3Z)-Phytochromobilin | chloroplast | 1.3.7.4 | HY2 | -
protoheme,reduced ferredoxin:oxygen oxidoreductase (alpha-methene-oxidizing, hydroxylating) | 3 O2, oxygen + 8 H+, proton + 6 Reduced ferredoxin + Heme => 3 H2O, water + 6 Oxidized ferredoxin + Fe2+ + CO + Biliverdin | chloroplast | 1.14.15.20 | A0ABD1G529 or A0ABD1G539 or A0ABD1G567 | -
pheophorbide-a,ferredoxin:oxygen oxidoreductase (biladiene-forming) | O2, oxygen + 2 H+, proton + 2 Reduced ferredoxin + Pheophorbide a => 2 Oxidized ferredoxin + Red chlorophyll catabolite | chloroplast | 1.14.15.17 | ACD1 | -
coproporphyrinogen-III:S-adenosyl-L-methionine oxidoreductase(decarboxylating) | 2 S-Adenosylmethionine + Coproporphyrinogen_III => 2 CO2, carbon dioxide + 2 L-Methionine + Protoporphyrinogen_IX + 2 5'-Deoxyadenosine | chloroplast | 1.3.98.3 | Potri.015G090400 or Potri.012G092900 | -